One subsystem of Path2Models BMID000000141881, a genome-scale metabolic model of Brucella abortus biovar 1 (strain 9-941): 10 reactions and 11 genes.
The model assigns no subsystems; reactions are grouped by the KEGG pathway of their KEGG reaction, so a group may be only a fragment of its pathway. Arrows are two-way because the pipeline did not curate directions.

- H2O + crotonoyl-CoA(4-) <-> (S)-3-hydroxybutanoyl-CoA(4-) in the intracellular. (S)-3-Hydroxybutanoyl-CoA hydro-lyase (EC 4.2.1.-, 4.2.1.116, 4.2.1.17, 4.2.1.55), encoded by BruAb1_2157 or BruAb2_0439 or MetaCyc_GJC2_2071_MONOMER. KEGG R03026.
- H2O + 4-nitrophenyl phosphate <-> H(+) + 4-nitrophenolate + phosphate in the intracellular. 4-Nitrophenyl phosphate phosphohydrolase (EC 3.1.3.1, 3.1.3.2, 3.1.3.41), encoded by BruAb1_1205. KEGG R03024.
- boric acid + phenol <-> phenylboronic acid + dioxygen in the intracellular. R07697 (EC 1.14.-.-), encoded by BruAb2_0813. KEGG R07697.
- 3 H(+) + 2-hydroxy-4-nitrophenolate + dioxygen <-> nitrite + H2O + benzene-1,2,4-triol in the intracellular. R05265 (EC 1.14.-.-), encoded by BruAb2_0813. KEGG R05265.
- H(+) + dioxygen + nitrobenzene <-> nitrite + catechol in the intracellular. nitrobenzene 1,2-dioxygenase (EC 1.14.-.-), encoded by BruAb2_0813. KEGG R07706.
- 3 H(+) + NADH(2-) + anthranilate + dioxygen <-> CO(2) + NH4(+) + catechol + NAD(+) in the intracellular. Anthranilate,NADH:oxygen oxidoreductase (1,2-hydroxylating, deaminating, decarboxylating) (EC 1.14.12.1), encoded by BruAb2_0502. KEGG R00823.
- 3 H(+) + anthranilate + dioxygen + NADPH <-> CO(2) + NH4(+) + catechol + NADP(+) in the intracellular. Anthranilate,NADPH:oxygen oxidoreductase (1,2-hydroxylating, deaminating, decarboxylating) (EC 1.14.12.1), encoded by BruAb2_0502. KEGG R00825.
- dioxygen + aniline <-> NH4(+) + catechol in the intracellular. aniline dioxygenase (EC 1.14.-.-), encoded by BruAb2_0813. KEGG R07700.
- H2O + benzamide <-> NH4(+) + benzoate in the intracellular. Acylamide aminohydrolase (EC 3.5.1.13, 3.5.1.4, 3.5.5.1), encoded by BruAb2_0098 or BruAb2_1042. KEGG R05590.
- (S)-mandelate <-> (R)-mandelate in the intracellular. mandelate racemase (EC 5.1.2.2), encoded by MetaCyc_GJC2_237_MONOMER or MetaCyc_GJC2_243_MONOMER or MetaCyc_GJC2_1042_MONOMER. KEGG R03791.

Genes: BruAb1_2157, BruAb2_0439, MetaCyc_GJC2_2071_MONOMER, BruAb1_1205, BruAb2_0813, BruAb2_0502, BruAb2_0098, BruAb2_1042, MetaCyc_GJC2_237_MONOMER, MetaCyc_GJC2_243_MONOMER, MetaCyc_GJC2_1042_MONOMER

Subsystem: Aminobenzoate degradation